Acylglycerides metabolism in Homo sapiens
Subsystem of blankName (saracardoso/Metabolic_Models), a genome-scale metabolic model of Homo sapiens. It holds 21 reactions and 39 genes.

1. MAR00001, EC 3.1.1.34, 3.1.1.23
   chylomicron → chylomicron remnant + 77243 TAG-chylomicron pool  (extracellular)
   Genes: MGLL or ABHD12 or SDC1 or HSPG2 or ABHD6 or LPL or GPIHBP1
   Evidence: PMID 3942763, 1279089, 5057882, 8728311, 16200213 Closed in the default model.

2. MAR00002, EC 3.1.1.34
   H2O + TAG-chylomicron pool → 1,2-diacylglycerol-chylomicron pool + fatty acid-chylomicron pool  (extracellular)
   Genes: LPL Closed in the default model.

3. MAR00003, EC 3.1.1.3
   1,2-diacylglycerol-chylomicron pool + H2O → 1-acylglycerol-chylomicron pool + fatty acid-chylomicron pool  (extracellular)
   Genes: PNPLA4 or LIPE or PNPLA3 or LIPG or AADAC or DAGLA or DAGLB or LIPC or CEL or PNLIP or PNPLA2 or LIPF or PNLIPRP1 or PNLIPRP3 or PNLIPRP2
   Evidence: PMID 11040182, 1379598, 11812220, 15224187 Closed in the default model.

4. MAR00005, EC 3.1.1.23
   1-acylglycerol-chylomicron pool + H2O → glycerol + fatty acid-chylomicron pool  (cytosol)
   Genes: MGLL or ABHD12 or ABHD6
   Evidence: PMID 2318975, 15272052, 8526865, 889853, 9341166 Closed in the default model.

5. MAR00449, EC 1.1.5.3
   FAD + sn-glycerol-3-phosphate → DHAP + FADH2  (mitochondria)
   Genes: GPD2
   Evidence: PMID 7821823, 8687421, 8163052 Closed in the default model.

6. MAR00668, EC 3.1.1.3
   1,2-diacylglycerol-LD-PI pool + H2O → 1-acylglycerol-LD-PI pool + H+ + fatty acid pool  (cytosol)
   Genes: PNPLA4 or LIPE or PNPLA3 or LIPG or AADAC or DAGLA or DAGLB or LIPC or CEL or PNLIP or PNPLA2 or LIPF or PNLIPRP1 or PNLIPRP3 or PNLIPRP2
   Evidence: PMID 11812220, 15224187

7. MAR00683, EC 3.1.1.23
   1-acylglycerol-LD-PI pool + H2O → glycerol + H+ + fatty acid pool  (cytosol)
   Genes: MGLL or ABHD12 or ABHD6
   Evidence: PMID 15272052, 8526865, 889853, 9341166 Closed in the default model.

8. MAR00669, EC 3.1.1.3
   1,2-diacylglycerol-LD-PC pool + H2O → 1-acylglycerol-LD-PC pool + H+ + fatty acid pool  (cytosol)
   Genes: PNPLA4 or LIPE or PNPLA3 or LIPG or AADAC or DAGLA or DAGLB or LIPC or CEL or PNLIP or PNPLA2 or LIPF or PNLIPRP1 or PNLIPRP3 or PNLIPRP2
   Evidence: PMID 11812220, 15224187 Closed in the default model.

9. MAR00680, EC 3.1.1.23
   1-acylglycerol-LD-PC pool + H2O → glycerol + H+ + fatty acid pool  (cytosol)
   Genes: MGLL or ABHD12 or ABHD6
   Evidence: PMID 15272052, 8526865, 889853, 9341166 Closed in the default model.

10. MAR00670, EC 3.1.1.3
   1,2-diacylglycerol-LD-PE pool + H2O → 1-acylglycerol-LD-PE pool + H+ + fatty acid pool  (cytosol)
   Genes: PNPLA4 or LIPE or PNPLA3 or LIPG or AADAC or DAGLA or DAGLB or LIPC or CEL or PNLIP or PNPLA2 or LIPF or PNLIPRP1 or PNLIPRP3 or PNLIPRP2
   Evidence: PMID 11812220, 15224187 Closed in the default model.

11. MAR00681, EC 3.1.1.23
   1-acylglycerol-LD-PE pool + H2O → glycerol + H+ + fatty acid pool  (cytosol)
   Genes: MGLL or ABHD12 or ABHD6
   Evidence: PMID 15272052, 8526865, 889853, 9341166 Closed in the default model.

12. MAR00671, EC 3.1.1.3
   1,2-diacylglycerol-LD-PS pool + H2O → 1-acylglycerol-LD-PS pool + H+ + fatty acid pool  (cytosol)
   Genes: PNPLA4 or LIPE or PNPLA3 or LIPG or AADAC or DAGLA or DAGLB or LIPC or CEL or PNLIP or PNPLA2 or LIPF or PNLIPRP1 or PNLIPRP3 or PNLIPRP2
   Evidence: PMID 11812220, 15224187 Closed in the default model.

13. MAR00682, EC 3.1.1.23
   1-acylglycerol-LD-PS pool + H2O → glycerol + H+ + fatty acid pool  (cytosol)
   Genes: MGLL or ABHD12 or ABHD6
   Evidence: PMID 15272052, 8526865, 889853, 9341166 Closed in the default model.

14. MAR00672, EC 3.1.1.3
   1,2-diacylglycerol-LD-SM pool + H2O → 1-acylglycerol-LD-SM pool + H+ + fatty acid pool  (cytosol)
   Genes: PNPLA4 or LIPE or PNPLA3 or LIPG or AADAC or DAGLA or DAGLB or LIPC or CEL or PNLIP or PNPLA2 or LIPF or PNLIPRP1 or PNLIPRP3 or PNLIPRP2
   Evidence: PMID 11812220, 15224187 Closed in the default model.

15. MAR00684, EC 3.1.1.23
   1-acylglycerol-LD-SM pool + H2O → glycerol + H+ + fatty acid pool  (cytosol)
   Genes: MGLL or ABHD12 or ABHD6
   Evidence: PMID 15272052, 8526865, 889853, 9341166 Closed in the default model.

16. MAR07588, EC 2.3.1.42
   DHAP + acyl-CoA pool → acylglycerone-phosphate + CoA  (cytosol)
   Genes: GNPAT Closed in the default model.

17. MAR00604, EC 2.7.1.107
   1,2-diacylglycerol-LD-TAG pool + ATP → ADP + H+ + phosphatidate-LD-TAG pool  (cytosol)
   Genes: DGKG or DGKA or DGKD or DGKH or DGKB or DGKQ or DGKZ or DGKE or DGKI or DGKK Closed in the default model.

18. MAR00605, EC 2.3.1.20, 2.3.1.22
   1,2-diacylglycerol-LD-TAG pool + acyl-CoA pool → CoA + TAG-LD pool  (cytosol)
   Genes: DGAT2 or MOGAT3 or MOGAT1 or MOGAT2 or DGAT1
   Evidence: PMID 9789033 Closed in the default model.

19. MAR00665, EC 3.1.1.3
   H2O + TAG-LD pool → 1,2-diacylglycerol-LD-TAG pool + H+ + fatty acid pool  (cytosol)
   Genes: PNPLA4 or LIPE or PNPLA3 or LIPG or AADAC or DAGLA or DAGLB or LIPC or CEL or PNLIP or PNPLA2 or LIPF or PNLIPRP1 or PNLIPRP3 or PNLIPRP2
   Evidence: PMID 11812220, 15224187 Closed in the default model.

20. MAR00667, EC 3.1.1.3
   1,2-diacylglycerol-LD-TAG pool + H2O → 1-acylglycerol-LD-TG1 pool + H+ + fatty acid pool  (cytosol)
   Genes: PNPLA4 or LIPE or PNPLA3 or LIPG or AADAC or DAGLA or DAGLB or LIPC or CEL or PNLIP or PNPLA2 or LIPF or PNLIPRP1 or PNLIPRP3 or PNLIPRP2
   Evidence: PMID 11812220, 15224187 Closed in the default model.

21. MAR00679, EC 3.1.1.23
   1-acylglycerol-LD-TG1 pool + H2O → glycerol + H+ + fatty acid pool  (cytosol)
   Genes: MGLL or ABHD12 or ABHD6
   Evidence: PMID 15272052, 8526865, 889853, 9341166 Closed in the default model.